1,4-dichlorobenzene degradation in an organism or community that the file does not name
Subsystem of output (mishakula-group/BioEMMA_article), a genome-scale metabolic model of an organism or community that the file does not name. It holds 18 reactions and 10 genes.

1. 4-Carboxymethylenebut-2-en-4-olide lactonohydrolase (rxn02747_c0), EC 3.1.1.45
   H2O + 4-Carboxymethylenebut-2-en-4-olide → H+ + Maleylacetate  (cytosol)
   Genes: BJKHBEAE_03105
   KEGG R03893; MetaNetX MNXR108508

2. 3-oxoadipate:NAD+ oxidoreductase (rxn02141_c0), EC 1.3.1.32
   H+ + NADH + Maleylacetate → NAD + 3-Oxoadipate  (cytosol)
   Genes: BJKHBEAE_00715 or BJKHBEAE_02900 or BJKHBEAE_02964 or BJKHBEAE_03328 or BJKHBEAE_03393 or BJKHBEAE_03969 or BJKHBEAE_04001 or BJKHBEAE_04169
   KEGG R02988; MetaNetX MNXR107871

3. 3-oxoadipate:NADP+ oxidoreductase (rxn02142_c0), EC 1.3.1.32
   H+ + NADPH + Maleylacetate → NADP + 3-Oxoadipate  (cytosol)
   Genes: BJKHBEAE_00715 or BJKHBEAE_02900 or BJKHBEAE_02964 or BJKHBEAE_03328 or BJKHBEAE_03393 or BJKHBEAE_03969 or BJKHBEAE_04001 or BJKHBEAE_04169
   KEGG R02989; MetaNetX MNXR107872

4. 5-fluoromuconolactone lactonohydrolase (rxn07908_c0), EC 3.1.1.45
   H2O + 5-Fluoromuconolactone ⇌ 2 H+ + Maleylacetate + F-  (cytosol)
   Genes: BJKHBEAE_03105
   KEGG R08120; MetaNetX MNXR111699

5. 4-fluoromuconolactone lactonohydrolase (rxn07909_c0), EC 3.1.1.45
   H2O + 4-Fluoromuconolactone ⇌ 2 H+ + Maleylacetate + F-  (cytosol)
   Genes: BJKHBEAE_03105
   KEGG R08121; MetaNetX MNXR111700

6. rxn03698 (rxn03698_c0), EC 1.3.1.119
   NAD + 3,6-Dichloro-cis-1,2-dihydroxycyclohexa-3,5-diene → H+ + NADH + 3,6-Dichlorocatechol  (cytosol)
   Genes: BJKHBEAE_01163
   KEGG R05397; MetaNetX MNXR109545

7. Protoanemonin lactonohydrolase (rxn03800_c0), EC 3.1.1.45
   H2O + Protoanemonin → H+ + cis-Acetylacrylate  (cytosol)
   Genes: BJKHBEAE_03105
   KEGG R05510; MetaNetX MNXR109646

8. rxn03801 (rxn03801_c0), EC 3.1.1.45
   H2O + cis-2-Chlorodienelactone → H+ + 2-Chloromaleylacetate  (cytosol)
   Genes: BJKHBEAE_03105
   KEGG R05511; MetaNetX MNXR109647

9. cis-1,2-dihydrobenzene-1,2-diol:NAD+ oxidoreductase (rxn04647_c0), EC 1.3.1.19
   NAD + 3,4,6-Trichloro-cis-1,2-dihydroxycyclohexa-3,5-diene → H+ + NADH + 3,4,6-Trichlorocatechol  (cytosol)
   Genes: BJKHBEAE_01163
   KEGG R06832; MetaNetX MNXR110577

10. 4-carboxymethylenebut-2-en-4-olide lactonohydrolase (rxn04650_c0), EC 3.1.1.45
   H2O + 2,5-Dichloro-carboxymethylenebut-2-en-4-olide → H+ + 2,5-Dichloro-4-oxohex-2-enedioate  (cytosol)
   Genes: BJKHBEAE_03105
   KEGG R06835; MetaNetX MNXR110580

11. 4-carboxymethylenebut-2-en-4-olide lactonohydrolase (rxn04653_c0), EC 3.1.1.45
   H2O + trans-4-Carboxymethylenebut-2-en-4-olide → H+ + Maleylacetate  (cytosol)
   Genes: BJKHBEAE_03105
   KEGG R06838; MetaNetX MNXR110582

12. cis-1,2-dihydrobenzene-1,2-diol:NAD+ oxidoreductase (rxn04672_c0), EC 1.3.1.19
   NAD + 3-Chloro-cis-1,2-dihydroxycyclohexa-3,5-diene ⇌ H+ + NADH + 3-Chlorocatechol  (cytosol)
   Genes: BJKHBEAE_01163
   KEGG R06857; MetaNetX MNXR110596

13. 2,3,5-trichlorodienelactone lactonohydrolase (rxn15998_c0), EC 3.1.1.45
   H2O + 2,3,5-Trichlorodienelactone → H+ + 2,3,5-Trichloromaleylacetate  (cytosol)
   Genes: BJKHBEAE_03105

14. dienelactone hydrolase (rxn16082_c0), EC 3.1.1.45
   H2O + 3-Chloro-2-methyldienelactone → H+ + 3-Chloro-2-methylmaleylacetate  (cytosol)
   Genes: BJKHBEAE_03105

15. dienelactone hydrolase (rxn16084_c0), EC 3.1.1.45
   H2O + 2-Chloro-5-methyl-cis-dienelactone → H+ + 2-Chloro-5-methylmaleylacetate  (cytosol)
   Genes: BJKHBEAE_03105

16. maleylacetate reductase (rxn16086_c0), EC 1.3.1.32
   H+ + NADH + 5-Methylmaleylacetate → NAD + 2-Methyl-3-oxoadipate  (cytosol)
   Genes: BJKHBEAE_00715 or BJKHBEAE_02900 or BJKHBEAE_02964 or BJKHBEAE_03328 or BJKHBEAE_03393 or BJKHBEAE_03969 or BJKHBEAE_04001 or BJKHBEAE_04169

17. RXN-9854 (rxn25894_c0), EC 1.3.1.119
   NAD + (1R,2S)-3,5-dichlorocyclohexa-3,5-diene-1,2-diol → H+ + NADH + 3,5-Dichlorocatechol  (cytosol)
   Genes: BJKHBEAE_01163

18. RXN-9879 (rxn25907_c0), EC 1.3.1.119
   NAD + (1R,2S)-3,4-dichlorocyclohexa-3,5-diene-1,2-diol → H+ + NADH + 3,4-dichlorocatechol  (cytosol)
   Genes: BJKHBEAE_01163

Genes: BJKHBEAE_00715, BJKHBEAE_02900, BJKHBEAE_02964, BJKHBEAE_03328, BJKHBEAE_03393, BJKHBEAE_03969, BJKHBEAE_04001, BJKHBEAE_04169, BJKHBEAE_03105, BJKHBEAE_01163